Lactobacillus casei LcY (Tjmoutinho/Lactobacillus): Peptidoglycan biosynthesis
Organism: Lacticaseibacillus casei LcY
7 reactions and 5 genes.
The model file names no subsystems; reactions are grouped by the subsystem or pathway that their identifiers have in BiGG, VMH, KEGG or MetaCyc, so a group may be only a fragment of its pathway.

reaction | equation | compartment | EC | gene rule | PMID
UDP-N-acetylmuramoyl-L-alanyl-D-glutamate:L-lysine gamma-ligase (ADP-forming) | ATP + L-Lysine + UDP-N-acetylmuramoyl-L-alanyl-D-glutamate ⇌ ADP + Phosphate + H+ + UDP-N-acetylmuramoyl-L-alanyl-D-glutamyl-L-lysine | cytosol | 6.3.2.7 | 1321951_._5_._peg_._812 | -
Undecaprenyl-diphosphate phosphohydrolase | H2O + Bactoprenyl diphosphate → Phosphate + 2 H+ + Undecaprenylphosphate | cytosol | 3.6.1.27 | 1321951_._5_._peg_._1002 | -
UDPMurAc(oyl-L-Ala-D-gamma-Glu-L-Lys-D-Ala-D-Ala):undecaprenyl-phosphate phospho-N-acetylmuramoyl-pentapeptide-transferase | Undecaprenylphosphate + UDPMurAc(oyl-L-Ala-D-gamma-Glu-L-Lys-D-Ala-D-Ala) ⇌ UMP + MurAc(oyl-L-Ala-D-gamma-Glu-L-Lys-D-Ala-D-Ala)-diphospho- undecaprenol | cytosol | 2.7.8.13 | 1321951_._5_._peg_._1436 | -
UDP-N-acetylmuramoyl-L-alanyl-gamma-D-glutamyl-meso-2,6-diaminopimeloyl-D-alanyl-D-alanine:undecaprenyl-phosphate phospho-N-acetylmuramoyl-pentapeptide-transferase | Undecaprenylphosphate + UDP-N-acetylmuramoyl-L-alanyl-D-glutamyl-6-carboxy-L-lysyl-D-alanyl- D-alanine ⇌ UMP + Undecaprenyl-diphospho-N-acetylmuramoyl-L-alanyl-D-glutamyl-meso-2-6-diaminopimeloyl-D-alanyl-D-alanine | cytosol | 2.7.8.13 | 1321951_._5_._peg_._1436 | -
UDP-N-acetyl-D-glucosamine:undecaprenyl-diphospho-N-acetylmuramoyl-L-alanyl-gamma-D-glutamyl-meso-2,6-diaminopimeloyl-D-alanyl-D-alanine 4-beta-N-acetylglucosaminlytransferase | UDP-N-acetylglucosamine + Undecaprenyl-diphospho-N-acetylmuramoyl-L-alanyl-D-glutamyl-meso-2-6-diaminopimeloyl-D-alanyl-D-alanine ⇌ UDP + Undecaprenyl-diphospho-N-acetylmuramoyl--N-acetylglucosamine-L-ala-D-glu-meso-2-6-diaminopimeloyl-D-ala-D-ala | cytosol | 2.4.1.227 | 1321951_._5_._peg_._1438 | -
UDP-N-acetyl-D-glucosamine:N-acetyl-alpha-D-muramyl(oyl-L-Ala-gamma-D-Glu-L-Lys-D-Ala-D-Ala)-diphosphoundecaprenol 4-beta-N-acetylglucosaminlytransferase | UDP-N-acetylglucosamine + MurAc(oyl-L-Ala-D-gamma-Glu-L-Lys-D-Ala-D-Ala)-diphospho- undecaprenol ⇌ UDP + Undecaprenyl-diphospho-N-acetylmuramoyl-(N-acetylglucosamine)-L-alanyl-gamma-D-glutamyl-L-lysyl-D-alanyl-D-alanine | cytosol | 2.4.1.227 | 1321951_._5_._peg_._1438 | -
Undecaprenyl-diphospho-N-acetylmuramoyl-(N-acetylglucosamine)-L-alanyl-gamma-D-glutamyl-L-lysyl-D-alanyl-D-alanine:ammonia ligase (ADP-forming) | ATP + NH3 + Undecaprenyl-diphospho-N-acetylmuramoyl-(N-acetylglucosamine)-L-alanyl-gamma-D-glutamyl-L-lysyl-D-alanyl-D-alanine → ADP + Phosphate + H+ + Undecaprenyl-diphospho-N-acetylmuramoyl-(N-acetylglucosamine)-L-alanyl-D-isoglutaminyl-L-lysyl-D-alanyl-D-alanine | cytosol | 6.3.5.- | 1321951_._5_._peg_._1814 | -

Genes: 1321951_._5_._peg_._1438, 1321951_._5_._peg_._1436, 1321951_._5_._peg_._812, 1321951_._5_._peg_._1814, 1321951_._5_._peg_._1002